One subsystem of AGORA 1.03 Clostridium scindens ATCC 35704, a genome-scale metabolic model of Clostridium scindens ATCC 35704: 8 reactions and 7 genes.

- Maltose + maltotriose → D-glucose + Maltotetraose in the cytosol. Amylomaltase (maltotriose) (EC 2.4.1.25), encoded by 411468.9.peg.1912 or 411468.9.peg.2903.
- Maltose + hydrogenphosphate ⇌ beta D-Glucose 1-phosphate + D-glucose in the cytosol. Maltose phosphorylase, encoded by 411468.9.peg.161 or 411468.9.peg.2000.
- hydrogenphosphate + Trehalose ⇌ beta D-Glucose 1-phosphate + D-glucose in the cytosol. alpha,alpha-Trehalose:orthophosphate beta-D-glucosyltransferase, encoded by 411468.9.peg.161 or 411468.9.peg.2000.
- Maltose + Maltotetraose → D-glucose + maltopentaose in the cytosol. Amylomaltase (maltotetraose) (EC 2.4.1.25), encoded by 411468.9.peg.1912 or 411468.9.peg.2903.
- Maltose + maltopentaose → D-glucose + Maltohexaose in the cytosol. Amylomaltase (maltopentaose) (EC 2.4.1.25), encoded by 411468.9.peg.1912 or 411468.9.peg.2903.
- Maltose + Maltohexaose → D-glucose + maltoheptaose in the cytosol. Amylomaltase (maltohexaose) (EC 2.4.1.25), encoded by 411468.9.peg.1912 or 411468.9.peg.2903.
- Glycogen + proton + hydrogenphosphate ⇌ D-Glucose 1-phosphate + glycogen(n-1) in the cytosol. Glycogen phosphorylase, encoded by 411468.9.peg.1406 or 411468.9.peg.2663.
- ADP alpha-D-glucoside(2-) + glycogen(n-1) ⇌ ADP + Glycogen in the cytosol. Glycogen synthase ADPGlc, encoded by 411468.9.peg.1132.

Genes: 411468.9.peg.1912, 411468.9.peg.2903, 411468.9.peg.1406, 411468.9.peg.2663, 411468.9.peg.1132, 411468.9.peg.161, 411468.9.peg.2000

Subsystem: Starch and sucrose metabolism